SRR9222477.asm1 (Gibbons-Lab/2021_microbiome_course_data): Cysteine Metabolism
Organism: an organism or community that the file does not name
16 reactions and 25 genes.
The model file names no subsystems; reactions are grouped by the subsystem or pathway that their identifiers have in BiGG, VMH, KEGG or MetaCyc, so a group may be only a fragment of its pathway.

reaction | equation | compartment | EC | gene rule | PMID
3-sulfino-alanine transaminase (irreversible) | 3-Sulfino-L-alanine + 2-Oxoglutarate + H+ ⇌ 3-Sulfinopyruvate + L-Glutamate | cytosol | 2.6.1.1 | k141_128_46 or k141_57_36 | -
Alanyl aminopeptidase (cys-gly) | Cys Gly + H2O → L-Cysteine + Glycine | cytosol | 3.4.11.1, 3.4.11.2, 3.4.11.23, 3.4.13.-, 3.4.13.18 | k141_116_2 or k141_186_30 or k141_42_11 or k141_53_144 or (k141_126_60 and k141_129_3) | -
Cysteine Desulfhydrase | L-Cysteine + H2O → Hydrogen sulfide + Ammonium + Pyruvate | cytosol | 4.4.1.1, 4.4.1.28, 4.4.1.8 | k141_169_83 or k141_21_56 or k141_45_106 or k141_71_193 | -
Cysteine synthase | O-Acetyl-L-serine + Hydrogen sulfide → Acetate + L-Cysteine + H+ | cytosol | 2.5.1.47, 2.5.1.65 | k141_193_41 or k141_45_106 | -
Cysteine transaminase | 2-Oxoglutarate + L-Cysteine → L-Glutamate + Mercaptopyruvate | cytosol | 2.6.1.1, 2.6.1.3 | k141_128_46 or k141_57_36 | -
Cysteine synthase | O-Acetyl-L-serine + Hydrogen sulfide → Acetate + L-Cysteine + H+ | cytosol | 2.5.1.47, 2.5.1.65 | k141_193_41 | -
ASPA2 | 3-Sulfino-L-alanine + 2-Oxoglutarate + H+ → 3-Sulfinopyruvate + L-Glutamate | cytosol | - | k141_57_36 | -
Sulfate adenyltransferase | ATP + GTP + H2O + Sulfate → Adenosine 5'-phosphosulfate + GDP + Phosphate + Diphosphate | cytosol | 2.7.7.4 | k141_172_25 and k141_172_26 | -
Adenylyl-sulfate kinase | Adenosine 5'-phosphosulfate + ATP → ADP + H+ + 3'-Phosphoadenylyl sulfate | cytosol | 2.7.1.25 | k141_172_24 or k141_172_26 or (k141_172_25 and k141_172_26) | -
Phosphoadenylyl-sulfate reductase (thioredoxin) | 3'-Phosphoadenylyl sulfate + Reduced thioredoxin → 2 H+ + Adenosine 3',5'-bisphosphate + Sulfite + Oxidized thioredoxin | cytosol | 1.8.4.8 | k141_146_33 or k141_57_43 or k141_77_17 | -
3',5'-bisphosphate nucleotidase | H2O + Adenosine 3',5'-bisphosphate → AMP + Phosphate | cytosol | 3.1.3.7, 3.1.3.97 | k141_172_22 or k141_53_33 | -
Sulfite reductase (NADPH2) | 5 H+ + 3 NADPH + Sulfite → 3 H2O + Hydrogen sulfide + 3 NADP+ | cytosol | 1.8.1.2 | k141_193_98 or k141_53_16 | -
Serine O-acetyltransferase | Acetyl-CoA + L-Serine ⇌ O-Acetyl-L-serine + CoA | cytosol | 2.3.1.30 | k141_31_3 or k141_42_84 | -
Cysteine synthase  Thiosulfate | O-Acetyl-L-serine + Reduced thioredoxin + Thiosulfate → Acetate + L-Cysteine + H+ + Sulfite + Oxidized thioredoxin | cytosol | 2.5.1.47, 2.5.1.49, 4.2.99.8 | k141_193_41 or k141_45_106 | -
O-acetyl-L-serine sulfhydrylase | O-Acetyl-L-serine + Thiosulfate → Acetate + S-Sulfo-L-cysteine | cytosol | 2.5.1.47 | k141_169_83 or k141_193_41 | -
S-sulfo-L-cysteine sulfite lyase | 2 Reduced glutathione + S-Sulfo-L-cysteine → L-Cysteine + Oxidized glutathione + H+ + Sulfite | cytosol | - | - | -

Genes: k141_128_46, k141_57_36, k141_172_24, k141_172_26, k141_172_25, k141_193_41, k141_45_106, k141_116_2, k141_186_30, k141_42_11, k141_53_144, k141_126_60, k141_129_3, k141_172_22, k141_53_33, k141_169_83, k141_21_56, k141_71_193, k141_146_33, k141_57_43, k141_77_17, k141_31_3, k141_42_84, k141_193_98, k141_53_16